One subsystem of Serinicoccus-marinus (paromita98/RECONSTRUCTION-OF-GENOME-SCALE-METABOLIC-MODEL), a genome-scale metabolic model of Serinicoccus marinus: 28 reactions and 8 genes.

- NAD + L-Malate ⇌ H+ + NADH + Oxaloacetate in the cytosol. (S)-malate:NAD+ oxidoreductase (EC 1.1.1.37), encoded by NZ_CP043808_1_2308099_2309085. KEGG R00342; MetaNetX MNXR101439.
- L-Malate ⇌ H2O + Fumarate in the cytosol. (S)-malate hydro-lyase (fumarate-forming) (EC 4.2.1.2), encoded by NZ_CP043808_1_2001042_2002412. KEGG R01082; MetaNetX MNXR99705.
- Fumarate + Menaquinol 8 → Succinate + Menaquinone 8 in the cytosol. fumarate reductase (EC 1.3.5.1), encoded by NZ_CP043808_1_520399_521127.
- ATP + CoA + Succinate ⇌ Phosphate + ADP + Succinyl-CoA in the cytosol. Succinate:CoA ligase (ADP-forming) (EC 6.2.1.5), encoded by NZ_CP043808_1_2319720_2318845 and NZ_CP043808_1_2320942_2319800. KEGG R00405; MetaNetX MNXR104635.
- H+ + CO2 + Succinyl-CoA + 2 Reducedferredoxin ⇌ 2-Oxoglutarate + CoA + 2 Oxidizedferredoxin in the cytosol. 2-oxoglutarate synthase (EC 1.2.7.3, 1.2.7.9), encoded by NZ_CP043808_1_2591169_2592269.
- H+ + CO2 + Acetyl-CoA + 2 Reducedferredoxin ⇌ Pyruvate + CoA + 2 Oxidizedferredoxin in the cytosol. pyruvate ferredoxin oxidoreductase (EC 1.2.7.1, 1.2.7.2), no gene assigned.
- 2 H+ + Pyruvate + CoA + FMN → CO2 + Acetyl-CoA + FMNH2 in the cytosol. PDH2 (EC 1.2.7.1, 1.2.7.2), no gene assigned.
- CoA + 2-Oxobutyrate + 2 Oxidizedferredoxin → H+ + CO2 + Propionyl-CoA + 2 Reducedferredoxin in the cytosol. 2-oxobutanoate:ferredoxin 2-oxidoreductase (CoA-propionylating) (EC 1.2.7.1, 1.2.7.2), no gene assigned.
- Succinate + Ubiquinone-8 → Fumarate + Ubiquinol-8 in the cytosol. fumarate reductase complex (i.e. FRD, involved in anaerobic respiration, repressed in aerobic respiration) (EC 1.3.5.1), no gene assigned.
- Fumarate + 2-Demethylmenaquinol 8 → Succinate + 2-Demethylmenaquinone 8 in the cytosol. fumarate reductase (EC 1.3.5.1), encoded by NZ_CP043808_1_520399_521127.
- Succinate + Ubiquinone-6 → Fumarate + Ubiquinol-6 in the cytosol. Succinic dehydrogenase (EC 1.3.5.1), no gene assigned.
- Fumarate [cytosol] + mql7 [extracellular space] ⇌ Succinate [cytosol] + Menaquinone 7 [extracellular space]. succinate dehydrogenase (menaquinol 7:0 proton) (EC 1.3.5.1), encoded by NZ_CP043808_1_520399_521127.
- Fumarate [cytosol] + methymenaquinol 7 [extracellular space] → Succinate [cytosol] + methylmenaquinone 7 [extracellular space]. succinate dehydrogenase (methylmenaquinol 7: 0proton) (EC 1.3.5.1), encoded by NZ_CP043808_1_520399_521127.
- Citrate ⇌ Isocitrate in the cytosol. citrate hydroxymutase (EC 4.2.1.3, 4.2.1.4), encoded by NZ_CP043808_1_1453681_1456494. KEGG R01324; MetaNetX MNXR95384.
- NADP + Isocitrate → CO2 + 2-Oxoglutarate + NADPH in the cytosol. Isocitrate:NADP+ oxidoreductase (decarboxylating) (EC 1.1.1.42), encoded by NZ_CP043808_1_2418401_2420614. KEGG R00267; MetaNetX MNXR100781.
- NADP + Isocitrate ⇌ H+ + NADPH + Oxalosuccinate in the cytosol. Isocitrate:NADP+ oxidoreductase (decarboxylating) (EC 1.1.1.42), encoded by NZ_CP043808_1_2418401_2420614. KEGG R01899; MetaNetX MNXR105340.
- H+ + Oxalosuccinate → CO2 + 2-Oxoglutarate in the cytosol. oxalosuccinate carboxy-lyase (2-oxoglutarate-forming) (EC 1.1.1.42), encoded by NZ_CP043808_1_2418401_2420614. KEGG R00268; MetaNetX MNXR105305.
- NADP + D-threo-Isocitric acid ⇌ H+ + NADPH + Oxalosuccinate in the cytosol. Isocitrate:NADP+ oxidoreductase (EC 1.1.1.42), encoded by NZ_CP043808_1_2418401_2420614.
- NADP + D-erythro-Isocitric acid ⇌ H+ + NADPH + Oxalosuccinate in the cytosol. Isocitrate:NADP+ oxidoreductase (EC 1.1.1.42), encoded by NZ_CP043808_1_2418401_2420614.
- Isocitrate ⇌ H2O + cis-Aconitate in the cytosol. isocitrate hydro-lyase (cis-aconitate-forming) (EC 4.2.1.3, 4.2.1.4), encoded by NZ_CP043808_1_1453681_1456494. KEGG R01900; MetaNetX MNXR95387.
- Citrate ⇌ H2O + cis-Aconitate in the cytosol. citrate hydro-lyase (cis-aconitate-forming) (EC 4.2.1.3, 4.2.1.4), encoded by NZ_CP043808_1_1453681_1456494. KEGG R01325; MetaNetX MNXR95386.
- D-threo-Isocitric acid ⇌ H2O + cis-Aconitate in the cytosol. isocitrate hydro-lyase (cis-aconitate-forming) (EC 4.2.1.3, 4.2.1.4), encoded by NZ_CP043808_1_1453681_1456494.
- D-erythro-Isocitric acid ⇌ H2O + cis-Aconitate in the cytosol. isocitrate hydro-lyase (cis-aconitate-forming) (EC 4.2.1.3, 4.2.1.4), encoded by NZ_CP043808_1_1453681_1456494.
- H+ + ATP + CoA + Itaconate ⇌ Phosphate + ADP + Itaconyl-CoA in the cytosol. Itaconate:CoA ligase (ADP-forming) (EC 6.2.1.5), encoded by NZ_CP043808_1_2319720_2318845 and NZ_CP043808_1_2320942_2319800. KEGG R02404; MetaNetX MNXR100884.
- Citrate ⇌ D-threo-Isocitric acid in the cytosol. citrate hydroxymutase (EC 4.2.1.3, 4.2.1.4), encoded by NZ_CP043808_1_1453681_1456494.
- NADP + D-threo-Isocitric acid → CO2 + 2-Oxoglutarate + NADPH in the cytosol. Isocitrate:NADP+ oxidoreductase (decarboxylating) (EC 1.1.1.42), encoded by NZ_CP043808_1_2418401_2420614.
- Citrate ⇌ D-erythro-Isocitric acid in the cytosol. citrate hydroxymutase (EC 4.2.1.3, 4.2.1.4), encoded by NZ_CP043808_1_1453681_1456494.
- NADP + D-erythro-Isocitric acid → CO2 + 2-Oxoglutarate + NADPH in the cytosol. Isocitrate:NADP+ oxidoreductase (decarboxylating) (EC 1.1.1.42), encoded by NZ_CP043808_1_2418401_2420614.

Subsystem: reductive TCA cycle I